Eicosanoid metabolism in Homo sapiens
Subsystem of human (SysBioChalmers/EnzymeConstrained_humanModels), a genome-scale metabolic model of Homo sapiens. It holds 15 reactions and 18 genes.

reaction | equation | compartment | EC | gene rule | PMID
HMR_8545 | arachidonate + O2 => 12(R)-HPETE | cytosol | 1.13.11.- | ALOX12B | -
HMR_8546 | (13E)-11alpha-hydroxy-9,15-dioxoprost-13-enoate + H+ + NADPH <=> NADP+ + prostaglandin E1 | cytosol | - | CBR1 | -
HMR_8547 | H2O + leukotriene C4 <=> glycine + leukotriene F4 | cytosol | - | - | -
HMR_8552 | H2O + LTD4 <=> glycine + leukotriene E4 | cytosol | - | - | -
HMR_8549 | H2O + leukotriene F4 <=> glutamate + leukotriene E4 | cytosol | - | - | -
HMR_8550 | GSH + leukotriene A4 => leukotriene C4 | endoplasmic reticulum | 4.4.1.20 | LTC4S | -
HMR_8548 | H2O + leukotriene C4 <=> glutamate + LTD4 | endoplasmic reticulum | 2.3.2.2 | (GGT5) or (GGT1) or (GGT7) or (GGT6) or (GGT3P) | -
HMR_8554 | arachidonate + H+ + NADPH + O2 => 12-hydroxy-arachidonate + H2O + NADP+ | endoplasmic reticulum | 1.14.14.1 | CYP2F1 | -
HMR_8555 | arachidonate + H+ + NADPH + O2 => 18-hydroxy-arachidonate + H2O + NADP+ | endoplasmic reticulum | 1.14.14.1 | CYP4F8 | -
HMR_8556 | arachidonate + H+ + NADPH + O2 => 10-HETE + H2O + NADP+ | endoplasmic reticulum | 1.14.14.1 | CYP4F12 | -
HMR_8557 | arachidonate + H+ + NADPH + 2 O2 => H2O + NADP+ + prostaglandin H2 | cytosol | 1.14.99.1 | (PTGS2) or (PTGS1) | -
HMR_8558 | arachidonate + H+ + NADPH + 2 O2 => H2O + NADP+ + prostaglandin H2 | endoplasmic reticulum | 1.14.99.1 | (PTGS2) or (PTGS1) | -
HMR_8559 | prostaglandin D2 <=> prostaglandin H2 | endoplasmic reticulum | 5.3.99.2 | (PTGDS) or (HPGDS) | -
HMR_8560 | prostaglandin E2 <=> prostaglandin H2 | endoplasmic reticulum | 5.3.99.3 | (PTGES3) or (PTGES2) or (PTGES) | -
HMR_8561 | 20-OH-LTB4 + O2 => 20-COOH-LTB4 + H2O | endoplasmic reticulum | - | - | -

Genes: ALOX12B, CBR1, GGT5, GGT1, GGT7, GGT6, GGT3P, LTC4S, CYP2F1, CYP4F8, CYP4F12, PTGS2, PTGS1, PTGDS, HPGDS, PTGES3, PTGES2, PTGES